Lactobacillus_reuteri_CF48_3A_ (opencobra/cobratoolbox): Lipopolysaccharide biosynthesis
Organism: Limosilactobacillus reuteri CF48-3A
4 reactions and 6 genes.

- glucosyl-inner core oligosaccharide lipid A + UDPglucose → proton + UDP + galactosyl-glucosyl-inner core oligosaccharide lipid A in the cytosol. galactosyltransferase I (LPS core synthesis), encoded by 525341.3.peg.1247.
- UDPglucose + glucosyl-galactosyl-glucosyl-inner core oligosaccharide lipid A → proton + UDP + glucosyl-glucosyl-galactosyl-glucosyl-inner core oligosaccharide lipid A in the cytosol. glucosyltransferase III (LPS core synthesis), encoded by 525341.3.peg.1303.
- hydrogenphosphate + Sucrose ⇌ D-Glucose 1-phosphate + D-Fructose in the cytosol. Glucosyltransferase IV, reversible, encoded by 525341.3.peg.589.
- proton + Nicotinamide adenine dinucleotide phosphate - reduced + dTDP-4-dehydro-6-deoxy-L-mannose(2-) ⇌ Nicotinamide adenine dinucleotide phosphate + dTDP-L-rhamnose in the cytosol. dTDP-4-dehydrorhamnose reductase, reversible, encoded by (525341.3.peg.1257 and 525341.3.peg.1259) or 525341.3.peg.612.

Genes: 525341.3.peg.1247, 525341.3.peg.1303, 525341.3.peg.589, 525341.3.peg.1257, 525341.3.peg.1259, 525341.3.peg.612